Pathway: Biosynthesis of secondary metabolites - Thalassolituus hydrocarboniclasticus (part 2 of 2)
KEGG pathway twan01110
Organism: Thalassolituus hydrocarboniclasticus (Prokaryotes > Bacteria > other Gammaproteobacteria > Thalassolituus)
Derived from the reference map by orthology, which does not show that the pathway is active here.
Only part of this genome's gene assignments is listed here.

## Further reactions
Glycine <=> Ammonia. Glycine + Tetrahydrofolate + NAD+ <=> 5,10-Methylenetetrahydrofolate + Ammonia + CO2 + NADH + H+ (R01221, EC 1.4.1.27). Catalysed by glycine cleavage system P protein (glycine dehydrogenase): gcvP (HUF19_04450); dihydrolipoyl dehydrogenase: lpdA (HUF19_07905); glycine cleavage system T protein (aminomethyltransferase): gcvT (HUF19_04460); glycine cleavage system H protein: gcvH (HUF19_04455).
1,4-Dihydroxy-2-naphthoate + all-trans-Polyprenyl diphosphate <=> Demethylmenaquinol. all-trans-Polyprenyl diphosphate + 1,4-Dihydroxy-2-naphthoate <=> Demethylmenaquinol + Diphosphate + CO2 (R10757, EC 2.5.1.74). Catalysed by 1,4-dihydroxy-2-naphthoate polyprenyltransferase: menA (HUF19_06810).
Demethylmenaquinol <=> Menaquinol. Demethylmenaquinol + S-Adenosyl-L-methionine <=> Menaquinol + S-Adenosyl-L-homocysteine (R09736, EC 2.1.1.163). Catalysed by demethylmenaquinone methyltransferase / 2-methoxy-6-polyprenyl-1,4-benzoquinol methylase: ubiE.
Anthraniloyl-CoA <=> 2-Methylquinolin-4-ol. Anthraniloyl-CoA + 2 Malonyl-CoA <=> 2-Methylquinolin-4-ol + 3 CO2 + 3 CoA (R12049, EC 2.3.1.-). Catalysed by acyl carrier protein: acpP (HUF19_08535).
3-Methyl-2-oxobutanoic acid <=> 2-Dehydropantoate. 5,10-Methylenetetrahydrofolate + 3-Methyl-2-oxobutanoic acid + H2O <=> Tetrahydrofolate + 2-Dehydropantoate (R01226, EC 2.1.2.11). Catalysed by 3-methyl-2-oxobutanoate hydroxymethyltransferase: panB (HUF19_03245).
L-Homoserine <=> O-Phospho-L-homoserine. ATP + L-Homoserine <=> ADP + O-Phospho-L-homoserine (R01771, EC 2.7.1.39). Catalysed by phosphoserine / homoserine phosphotransferase: thrH (HUF19_08390).
Chorismate <=> Prephenate (R01715, EC 5.4.99.5). Catalysed by chorismate mutase / prephenate dehydratase: pheA (HUF19_11250).
Prephenate <=> Phenylpyruvate. Prephenate <=> Phenylpyruvate + H2O + CO2 (R01373, EC 4.2.1.51). Catalysed by chorismate mutase / prephenate dehydratase: pheA.
L-Arogenate <=> L-Phenylalanine. L-Arogenate <=> L-Phenylalanine + H2O + CO2 (R00691, EC 4.2.1.51). Catalysed by chorismate mutase / prephenate dehydratase: pheA.
L-Histidine => Hercynine. L-Histidine + 3 S-Adenosyl-L-methionine + H+ <=> Hercynine + 3 S-Adenosyl-L-homocysteine (R01169, EC 2.1.1.44). Catalysed by L-histidine Nalpha-methyltransferase: egtD (HUF19_17765).
trans,trans-Farnesyl diphosphate <=> di-trans,poly-cis-Undecaprenyl diphosphate. trans,trans-Farnesyl diphosphate + 8 Isopentenyl diphosphate <=> di-trans,poly-cis-Undecaprenyl diphosphate + 8 Diphosphate (R06447, EC 2.5.1.31). Catalysed by undecaprenyl diphosphate synthase: HUF19_12380.
trans,trans-Farnesyl diphosphate <=> all-trans-Octaprenyl diphosphate. trans,trans-Farnesyl diphosphate + 5 Isopentenyl diphosphate <=> all-trans-Octaprenyl diphosphate + 5 Diphosphate (R09248, EC 2.5.1.90). Catalysed by octaprenyl-diphosphate synthase: ispB (HUF19_03885).
Acyl-carrier protein + Malonyl-CoA <=> Malonyl-[acyl-carrier protein]. Malonyl-CoA + Acyl-carrier protein <=> CoA + Malonyl-[acyl-carrier protein] (R01626, EC 2.3.1.39). Catalysed by [acyl-carrier-protein] S-malonyltransferase: fabD (HUF19_08525).
Acetate <=> Acetyl-CoA. ATP + Acetate + CoA <=> AMP + Diphosphate + Acetyl-CoA (R00235, EC 6.2.1.1). Catalysed by acetyl-CoA synthetase: acs (HUF19_06200), HUF19_13430.
Propanoyl-CoA + Acetyl-CoA <=> 2-Methylacetoacetyl-CoA. Propanoyl-CoA + Acetyl-CoA <=> CoA + 2-Methylacetoacetyl-CoA (R00927, EC 2.3.1.16). Catalysed by acetyl-CoA acyltransferase: fadA.
Acetaldehyde <=> Acetate. Acetaldehyde + NADP+ + H2O <=> Acetate + NADPH + H+ (R00711, EC 1.2.1.-). Catalysed by aldehyde dehydrogenase: HUF19_15290.
Malonyl-CoA <=> Dodecanoyl-[acyl-carrier protein]. Malonyl-CoA + Acetyl-CoA <=> Dodecanoyl-[acyl-carrier protein] (R11671). Catalysed by [acyl-carrier-protein] S-malonyltransferase: fabD.
Oxaloacetate <=> Phosphoenolpyruvate. ATP + Oxaloacetate <=> ADP + Phosphoenolpyruvate + CO2 (R00341, EC 4.1.1.49). Catalysed by phosphoenolpyruvate carboxykinase (ATP): HUF19_00465.
Pyruvate <=> Phosphoenolpyruvate. ATP + Pyruvate + H2O <=> AMP + Phosphoenolpyruvate + Orthophosphate (R00199, EC 2.7.9.2). Catalysed by pyruvate, water dikinase: ppsA (HUF19_08435).
Pyruvate <=> Acetyl-CoA. Pyruvate + CoA + NAD+ <=> Acetyl-CoA + CO2 + NADH + H+ (R00209, EC 1.2.1.104). Catalysed by pyruvate dehydrogenase E1 component: aceE (HUF19_09800), aceE (HUF19_13930); dihydrolipoyl dehydrogenase: lpdA; pyruvate dehydrogenase E2 component (dihydrolipoyllysine-residue acetyltransferase): aceF (HUF19_09795), aceF (HUF19_13925).
Sinapyl alcohol <=> Syringyl lignin (R03919, EC 1.11.1.21). Catalysed by catalase-peroxidase: katG (HUF19_05820).
Coniferyl alcohol <=> Guaiacyl lignin (R02596, EC 1.11.1.21). Catalysed by catalase-peroxidase: katG.
4-Coumaryl alcohol <=> p-Hydroxyphenyl lignin (R04007, EC 1.11.1.21). Catalysed by catalase-peroxidase: katG.
Dimethylallyl diphosphate <=> tRNA containing 6-isopentenyladenosine. Dimethylallyl diphosphate + tRNA adenine <=> Diphosphate + tRNA containing 6-isopentenyladenosine (R01122, EC 2.5.1.75). Catalysed by tRNA dimethylallyltransferase: miaA (HUF19_03160).
Dimethylallyl diphosphate <=> 1-Hydroxy-2-methyl-2-butenyl 4-diphosphate. Dimethylallyl diphosphate + 2 Oxidized ferredoxin + H2O <=> 1-Hydroxy-2-methyl-2-butenyl 4-diphosphate + 2 Reduced ferredoxin + 2 H+ (R08210, EC 1.17.7.4). Catalysed by 4-hydroxy-3-methylbut-2-en-1-yl diphosphate reductase: ispH.
Menaquinone <=> Menaquinol. Menaquinone + H+ + NADH <=> Menaquinol + NAD+ (R02964, EC 1.6.5.2). Catalysed by NAD(P)H dehydrogenase (quinone): wrbA (HUF19_11460).
Phylloquinol <=> Phylloquinone. Phylloquinone + NADH + H+ <=> Phylloquinol + NAD+ (R03816, EC 1.6.5.2). Catalysed by NAD(P)H dehydrogenase (quinone): wrbA.
L-Valine <=> 3-Methyl-2-oxobutanoic acid. L-Valine + Pyruvate <=> 3-Methyl-2-oxobutanoic acid + L-Alanine (R01215, EC 2.6.1.66). Catalysed by alanine-synthesizing transaminase: HUF19_09500.
2-Oxoglutarate <=> Succinyl-CoA. 2-Oxoglutarate + CoA + NAD+ <=> Succinyl-CoA + CO2 + NADH + H+ (R08549, EC 1.2.1.105). Catalysed by 2-oxoglutarate dehydrogenase E1 component: HUF19_07895; dihydrolipoyl dehydrogenase: lpdA; 2-oxoglutarate dehydrogenase E2 component (dihydrolipoamide succinyltransferase): odhB (HUF19_07900).
L-Glutamate <=> 2-Oxoglutarate. 2 L-Glutamate + NADP+ <=> L-Glutamine + 2-Oxoglutarate + NADPH + H+ (R00114, EC 1.4.1.13). Catalysed by glutamate synthase (NADPH) large chain: gltB (HUF19_01765).
L-Glutamate <=> N-Acetyl-L-glutamate. Acetyl-CoA + L-Glutamate <=> CoA + N-Acetyl-L-glutamate (R00259, EC 2.3.1.1). Catalysed by glutamate N-acetyltransferase / amino-acid N-acetyltransferase: argJ (HUF19_04785); amino-acid N-acetyltransferase: argA (HUF19_17245).
N-Acetyl-L-glutamate <=> N-Acetyl-L-glutamate 5-phosphate. ATP + N-Acetyl-L-glutamate <=> ADP + N-Acetyl-L-glutamate 5-phosphate (R02649, EC 2.7.2.8). Catalysed by acetylglutamate kinase: argB (HUF19_17530).
L-Glutamate + L-Aspartate 4-semialdehyde <=> 2-Oxoglutarate + L-2,4-Diaminobutanoate (R06977, EC 2.6.1.76). Catalysed by diaminobutyrate-2-oxoglutarate transaminase: ectB (HUF19_00950).
Uroporphyrinogen I <=> Coproporphyrinogen I. Uroporphyrinogen I <=> Coproporphyrinogen I + 4 CO2 (R04972, EC 4.1.1.37). Catalysed by uroporphyrinogen decarboxylase: hemE.
3-Phospho-D-glycerate <=> 3-Phospho-D-glyceroyl phosphate. ATP + 3-Phospho-D-glycerate <=> ADP + 3-Phospho-D-glyceroyl phosphate (R01512, EC 2.7.2.3). Catalysed by phosphoglycerate kinase: HUF19_02795.
3-Phospho-D-glycerate <=> 3-Phosphonooxypyruvate. 3-Phospho-D-glycerate + NAD+ <=> 3-Phosphonooxypyruvate + NADH + H+ (R01513, EC 1.1.1.95). Catalysed by D-3-phosphoglycerate dehydrogenase / 2-oxoglutarate reductase: serA (HUF19_01710).
L-Serine <=> Pyruvate. L-Serine <=> Pyruvate + Ammonia (R00220, EC 4.3.1.19). Catalysed by threonine dehydratase: ilvA (HUF19_17325).
L-Serine <=> O-Phospho-L-serine. O-Phospho-L-serine + H2O <=> L-Serine + Orthophosphate (R00582, EC 3.1.3.3). Catalysed by phosphoserine phosphatase: serB (HUF19_03060); phosphoserine / homoserine phosphotransferase: thrH.
O-Phospho-L-serine <=> 3-Phosphonooxypyruvate. O-Phospho-L-serine + 2-Oxoglutarate <=> 3-Phosphonooxypyruvate + L-Glutamate (R04173, EC 2.6.1.52). Catalysed by phosphoserine aminotransferase: serC (HUF19_11255).
L-Homocysteine <=> L-Methionine. 5-Methyltetrahydrofolate + L-Homocysteine <=> Tetrahydrofolate + L-Methionine (R00946, EC 2.1.1.13). Catalysed by 5-methyltetrahydrofolate--homocysteine methyltransferase: metH (HUF19_09070).
2-(2'-Methylthio)ethylmalic acid <=> 3-(2'-Methylthio)ethylmalic acid (R08620, EC 4.2.1.170). Catalysed by 3-isopropylmalate/(R)-2-methylmalate dehydratase large subunit: leuC.
L-Homocysteine <=> L-Methionine. 5-Methyltetrahydropteroyltri-L-glutamate + L-Homocysteine <=> Tetrahydropteroyltri-L-glutamate + L-Methionine (R04405, EC 2.1.1.14). Catalysed by 5-methyltetrahydropteroyltriglutamate--homocysteine methyltransferase: metE (HUF19_07340).
2-Phospho-D-glycerate <=> Phosphoenolpyruvate. 2-Phospho-D-glycerate <=> Phosphoenolpyruvate + H2O (R00658, EC 4.2.1.11). Catalysed by enolase 1/2/3: eno (HUF19_15065).
Ammonia <=> L-Glutamine. L-Glutamine + H2O <=> L-Glutamate + Ammonia (R00256, EC 6.3.5.5). Catalysed by carbamoyl-phosphate synthase large subunit: carB; carbamoyl-phosphate synthase small subunit: carA.
ATP + Glycerol <=> ADP + sn-Glycerol 3-phosphate (R00847, EC 2.7.1.30). Catalysed by glycerol kinase: glpK (HUF19_12500).
Links Triacylglycerol and 1,2-Diacyl-sn-glycerol. Triacylglycerol + H2O <=> 1,2-Diacyl-sn-glycerol + Fatty acid (R02250, EC 3.1.1.3). Catalysed by triacylglycerol lipase: HUF19_15780.
CDP-diacylglycerol <=> Phosphatidylserine. CDP-diacylglycerol + L-Serine <=> CMP + Phosphatidylserine (R01800, EC 2.7.8.8). Catalysed by CDP-diacylglycerol---serine O-phosphatidyltransferase: pssA (HUF19_02385).
Phosphatidylserine <=> Phosphatidylethanolamine. Phosphatidylserine <=> Phosphatidylethanolamine + CO2 (R02055, EC 4.1.1.65). Catalysed by phosphatidylserine decarboxylase: psd (HUF19_03095).
ADP <=> ATP. ATP + NDP <=> ADP + Nucleoside triphosphate (R00331, EC 2.7.4.6). Catalysed by nucleoside-diphosphate kinase: ndk (HUF19_05500).
S-Adenosylmethioninamine + Putrescine <=> Spermidine. S-Adenosylmethioninamine + Putrescine <=> 5'-Methylthioadenosine + Spermidine (R01920, EC 2.5.1.16). Catalysed by spermidine synthase: speE (HUF19_17140).
sn-Glycerol 3-phosphate <=> Glycerone phosphate. sn-Glycerol 3-phosphate + NAD+ <=> Glycerone phosphate + NADH + H+ (R00842, EC 1.1.1.94). Catalysed by glycerol-3-phosphate dehydrogenase (NAD(P)+): HUF19_09045.
sn-Glycerol 3-phosphate <=> Glycerone phosphate. sn-Glycerol 3-phosphate + NADP+ <=> Glycerone phosphate + NADPH + H+ (R00844, EC 1.1.1.94). Catalysed by glycerol-3-phosphate dehydrogenase (NAD(P)+): HUF19_09045.
sn-Glycerol 3-phosphate <=> 1-Acyl-sn-glycerol 3-phosphate. sn-Glycerol 3-phosphate + Acyl-CoA <=> 1-Acyl-sn-glycerol 3-phosphate + CoA (R00851, EC 2.3.1.15). Catalysed by glycerol-3-phosphate O-acyltransferase: plsB (HUF19_05445).
D-Ribulose 5-phosphate <=> D-Xylulose 5-phosphate (R01529, EC 5.1.3.1). Catalysed by ribulose-phosphate 3-epimerase: rpe (HUF19_04200).
2-Polyprenyl-6-methoxyphenol <=> 2-Polyprenyl-6-methoxy-1,4-benzoquinone. 2-Polyprenyl-6-methoxyphenol + Oxygen <=> 2-Polyprenyl-6-methoxy-1,4-benzoquinone + H2O (R08773, EC 1.14.13.-). Catalysed by 2-octaprenyl-6-methoxyphenol hydroxylase: ubiH.
2-Polyprenyl-6-methoxy-1,4-benzoquinone <=> 2-Polyprenyl-3-methyl-6-methoxy-1,4-benzoquinone. 2-Polyprenyl-6-methoxy-1,4-benzoquinone + S-Adenosyl-L-methionine <=> 2-Polyprenyl-3-methyl-6-methoxy-1,4-benzoquinone + S-Adenosyl-L-homocysteine (R08774). Catalysed by demethylmenaquinone methyltransferase / 2-methoxy-6-polyprenyl-1,4-benzoquinol methylase: ubiE.
2-Polyprenyl-3-methyl-6-methoxy-1,4-benzoquinone <=> 2-Polyprenyl-3-methyl-5-hydroxy-6-methoxy-1,4-benzoquinone. 2-Polyprenyl-3-methyl-6-methoxy-1,4-benzoquinone + Reduced acceptor + Oxygen <=> 2-Polyprenyl-3-methyl-5-hydroxy-6-methoxy-1,4-benzoquinone + Acceptor + H2O (R08775, EC 1.14.13.-). Catalysed by 3-demethoxyubiquinol 3-hydroxylase: coq7.
D-Fructose 1,6-bisphosphate <=> Glycerone phosphate + D-Glyceraldehyde 3-phosphate (R01068, EC 4.1.2.13). Catalysed by fructose-bisphosphate aldolase, class II: fba (HUF19_02810).
D-Glyceraldehyde 3-phosphate <=> 3-Phospho-D-glyceroyl phosphate. D-Glyceraldehyde 3-phosphate + Orthophosphate + NAD+ <=> 3-Phospho-D-glyceroyl phosphate + NADH + H+ (R01061, EC 1.2.1.12). Catalysed by glyceraldehyde 3-phosphate dehydrogenase (phosphorylating): gap (HUF19_04395), HUF19_10500.
D-Glyceraldehyde 3-phosphate + D-Fructose 6-phosphate <=> D-Erythrose 4-phosphate + D-Xylulose 5-phosphate. D-Fructose 6-phosphate + D-Glyceraldehyde 3-phosphate <=> D-Erythrose 4-phosphate + D-Xylulose 5-phosphate (R01067, EC 2.2.1.1). Catalysed by transketolase: tkt (HUF19_15135).
D-Glyceraldehyde 3-phosphate + Sedoheptulose 7-phosphate <=> D-Xylulose 5-phosphate + D-Ribose 5-phosphate. Sedoheptulose 7-phosphate + D-Glyceraldehyde 3-phosphate <=> D-Ribose 5-phosphate + D-Xylulose 5-phosphate (R01641, EC 2.2.1.1). Catalysed by transketolase: tkt.
D-Ribose 5-phosphate <=> D-Ribulose 5-phosphate (R01056, EC 5.3.1.6). Catalysed by ribose 5-phosphate isomerase A: rpiA (HUF19_17330).
D-Glyceraldehyde 3-phosphate + Sedoheptulose 7-phosphate <=> D-Erythrose 4-phosphate + D-Fructose 6-phosphate. Sedoheptulose 7-phosphate + D-Glyceraldehyde 3-phosphate <=> D-Erythrose 4-phosphate + D-Fructose 6-phosphate (R08575, EC 2.2.1.2). Catalysed by transaldolase: tal (HUF19_08925).
2-Oxoadipate <=> Glutaryl-CoA. 2-Oxoadipate + CoA + NAD+ <=> Glutaryl-CoA + CO2 + NADH + H+ (R01933, EC 1.2.1.-). Catalysed by dihydrolipoyl dehydrogenase: lpdA; 2-oxoglutarate dehydrogenase E2 component (dihydrolipoamide succinyltransferase): odhB.
S-Adenosyl-L-methionine <=> S-Adenosylmethioninamine. S-Adenosyl-L-methionine + H+ <=> S-Adenosylmethioninamine + CO2 (R00178, EC 4.1.1.50). Catalysed by S-adenosylmethionine decarboxylase: speD (HUF19_14260).
Urea <=> Urea-1-carboxylate. ATP + Urea + HCO3- <=> ADP + Orthophosphate + Urea-1-carboxylate (R00774, EC 6.3.4.6). Catalysed by urea/guanidine carboxylase: uca (HUF19_12060).
Urea-1-carboxylate <=> CO2. Urea-1-carboxylate + H2O <=> 2 CO2 + 2 Ammonia (R00005, EC 3.5.1.54). Catalysed by allophanate hydrolase: atzF (HUF19_00715).
Isocitrate <=> Oxalosuccinate. Isocitrate + NADP+ <=> Oxalosuccinate + NADPH + H+ (R01899, EC 1.1.1.42). Catalysed by isocitrate dehydrogenase: HUF19_08890.
Oxalosuccinate <=> 2-Oxoglutarate. Oxalosuccinate <=> 2-Oxoglutarate + CO2 (R00268, EC 1.1.1.42). Catalysed by isocitrate dehydrogenase: HUF19_08890.
(S)-Malate <=> Oxaloacetate. (S)-Malate + Quinone <=> Oxaloacetate + Hydroquinone (R00361, EC 1.1.5.4). Catalysed by malate dehydrogenase (quinone): mqo (HUF19_04390), mqo (HUF19_16165).
D-Glucose 1-phosphate <=> alpha-D-Glucose 6-phosphate (R00959, EC 5.4.2.2). Catalysed by phosphoglucomutase: HUF19_11065.
alpha-D-Glucose 6-phosphate <=> beta-D-Glucose 6-phosphate (R02739, EC 5.1.3.15, 5.3.1.9). Catalysed by glucose-6-phosphate 1-epimerase: HUF19_12115; glucose-6-phosphate isomerase: pgi (HUF19_03230).
beta-D-Glucose 6-phosphate <=> D-Glucono-1,5-lactone 6-phosphate. beta-D-Glucose 6-phosphate + NADP+ <=> D-Glucono-1,5-lactone 6-phosphate + NADPH + H+ (R02736, EC 1.1.1.363, 1.1.1.49). Catalysed by glucose-6-phosphate 1-dehydrogenase: zwf (HUF19_10690).
beta-D-Glucose 6-phosphate <=> D-Glucono-1,5-lactone 6-phosphate. beta-D-Glucose 6-phosphate + NAD+ <=> D-Glucono-1,5-lactone 6-phosphate + NADH + H+ (R10907, EC 1.1.1.363). Catalysed by glucose-6-phosphate 1-dehydrogenase: zwf.
alpha-D-Glucose 6-phosphate <=> beta-D-Fructose 6-phosphate (R02740, EC 5.3.1.9). Catalysed by glucose-6-phosphate isomerase: pgi.
alpha-D-Glucose 6-phosphate <=> D-Fructose 6-phosphate (R13199, EC 5.3.1.9). Catalysed by glucose-6-phosphate isomerase: pgi.
D-Glucose 1-phosphate <=> D-Glucose 6-phosphate (R08639, EC 5.4.2.2). Catalysed by phosphoglucomutase: HUF19_11065.
D-Glucose 6-phosphate <=> D-Fructose 6-phosphate (R00771, EC 5.3.1.9). Catalysed by glucose-6-phosphate isomerase: pgi.
Succinate <=> Succinyl-CoA. ATP + Succinate + CoA <=> ADP + Orthophosphate + Succinyl-CoA (R00405, EC 6.2.1.5). Catalysed by succinyl-CoA synthetase alpha subunit: sucD (HUF19_07915); succinyl-CoA synthetase beta subunit: sucC (HUF19_07910).
Succinate <=> Fumarate. Quinone + Succinate <=> Hydroquinone + Fumarate (R02164, EC 1.3.5.1). Catalysed by succinate dehydrogenase cytochrome b subunit: sdhC (HUF19_07875); succinate dehydrogenase membrane anchor subunit: sdhD (HUF19_07880).
L-Threonine <=> 2-Oxobutanoate. L-Threonine <=> 2-Oxobutanoate + Ammonia (R00996, EC 4.3.1.19). Catalysed by threonine dehydratase: ilvA.
beta-Citronellol <=> (R)-(+)-Citronellal. beta-Citronellol + NAD+ <=> (R)-(+)-Citronellal + NADH + H+ (R10125, EC 1.1.1.-). Catalysed by citronellol/citronellal dehydrogenase: HUF19_08055.
Fe-coproporphyrin III <=> Coproporphyrin III. Fe-coproporphyrin III + 2 H+ <=> Coproporphyrin III + Fe2+ (R11329, EC 4.99.1.9). Catalysed by protoporphyrin/coproporphyrin ferrochelatase: hemH.
Aminofructose 6-phosphate <=> Iminoerythrose 4-phosphate. Aminofructose 6-phosphate + D-Ribose 5-phosphate <=> Iminoerythrose 4-phosphate + Sedoheptulose 7-phosphate (R06590, EC 2.2.1.1). Catalysed by transketolase: tkt.
AMP <=> ADP. ATP + AMP <=> 2 ADP (R00127, EC 2.7.4.3). Catalysed by adenylate kinase: adk (HUF19_05420).
IMP <=> 1-(5'-Phosphoribosyl)-5-formamido-4-imidazolecarboxamide. IMP + H2O <=> 1-(5'-Phosphoribosyl)-5-formamido-4-imidazolecarboxamide (R01127, EC 3.5.4.10). Catalysed by phosphoribosylaminoimidazolecarboxamide formyltransferase / IMP cyclohydrolase: purH (HUF19_04065).
IMP <=> Xanthosine 5'-phosphate. IMP + NAD+ + H2O <=> Xanthosine 5'-phosphate + NADH + H+ (R01130, EC 1.1.1.205). Catalysed by IMP dehydrogenase: guaB (HUF19_10325).
Xanthosine 5'-phosphate <=> Xanthosine. Xanthosine 5'-phosphate + H2O <=> Xanthosine + Orthophosphate (R02719, EC 3.1.3.5). Catalysed by 5'/3'-nucleotidase: surE (HUF19_15040).
Xanthosine <=> Xanthine. Xanthosine + Orthophosphate <=> Xanthine + alpha-D-Ribose 1-phosphate (R02297, EC 2.4.2.1). Catalysed by purine/pyrimidine-nucleoside phosphorylase: HUF19_04515.
L-Asparagine <=> L-Aspartate. L-Asparagine + H2O <=> L-Aspartate + Ammonia (R00485, EC 3.5.1.1). Catalysed by L-asparaginase: ansA (HUF19_15385).
Sulfate <=> Adenylyl sulfate. ATP + Sulfate <=> Diphosphate + Adenylyl sulfate (R00529, EC 2.7.7.4). Catalysed by sulfate adenylyltransferase subunit 1: cysN (HUF19_06840); sulfate adenylyltransferase subunit 2: cysD (HUF19_06845).
N-Acetylornithine <=> L-Ornithine. N-Acetylornithine + H2O <=> Acetate + L-Ornithine (R00669, EC 3.5.1.16). Catalysed by acetylornithine deacetylase: argE (HUF19_17240).
Ethanol <=> Acetaldehyde. Ethanol + NADP+ <=> Acetaldehyde + NADPH + H+ (R00746, EC 1.1.1.2). Catalysed by alcohol/geraniol dehydrogenase (NADP+): HUF19_02235.
5-Phosphoribosylamine <=> 5-Phospho-alpha-D-ribose 1-diphosphate. 5-Phosphoribosylamine + Diphosphate + L-Glutamate <=> L-Glutamine + 5-Phospho-alpha-D-ribose 1-diphosphate + H2O (R01072, EC 2.4.2.14). Catalysed by amidophosphoribosyltransferase: purF (HUF19_08010).
(S)-3-Hydroxybutanoyl-CoA <=> Acetoacetyl-CoA. (S)-3-Hydroxybutanoyl-CoA + NAD+ <=> Acetoacetyl-CoA + NADH + H+ (R01975, EC 1.1.1.35). Catalysed by 3-hydroxyacyl-CoA dehydrogenase / enoyl-CoA hydratase / 3-hydroxybutyryl-CoA epimerase / enoyl-CoA isomerase: fadB (HUF19_06555).
N-Acetylornithine <=> N-Acetyl-L-glutamate 5-semialdehyde. N-Acetylornithine + 2-Oxoglutarate <=> N-Acetyl-L-glutamate 5-semialdehyde + L-Glutamate (R02283, EC 2.6.1.11). Catalysed by acetylornithine/N-succinyldiaminopimelate aminotransferase: HUF19_12485.
(S)-3-Hydroxybutanoyl-CoA <=> Crotonoyl-CoA. (S)-3-Hydroxybutanoyl-CoA <=> Crotonoyl-CoA + H2O (R03026, EC 4.2.1.17). Catalysed by 3-hydroxyacyl-CoA dehydrogenase / enoyl-CoA hydratase / 3-hydroxybutyryl-CoA epimerase / enoyl-CoA isomerase: fadB.
5-Phosphoribosylamine <=> 5'-Phosphoribosylglycinamide. ATP + 5-Phosphoribosylamine + Glycine <=> ADP + Orthophosphate + 5'-Phosphoribosylglycinamide (R04144, EC 6.3.4.13). Catalysed by phosphoribosylamine---glycine ligase: purD (HUF19_04060).
5'-Phosphoribosylglycinamide <=> 5'-Phosphoribosyl-N-formylglycinamide. 10-Formyltetrahydrofolate + 5'-Phosphoribosylglycinamide <=> Tetrahydrofolate + 5'-Phosphoribosyl-N-formylglycinamide (R04325, EC 2.1.2.2). Catalysed by phosphoribosylglycinamide formyltransferase 1: purN (HUF19_11035).
5'-Phosphoribosyl-N-formylglycinamide <=> 2-(Formamido)-N1-(5'-phosphoribosyl)acetamidine. ATP + 5'-Phosphoribosyl-N-formylglycinamide + L-Glutamine + H2O <=> ADP + Orthophosphate + 2-(Formamido)-N1-(5'-phosphoribosyl)acetamidine + L-Glutamate (R04463, EC 6.3.5.3). Catalysed by phosphoribosylformylglycinamidine synthase: purL (HUF19_13235).
2-(Formamido)-N1-(5'-phosphoribosyl)acetamidine <=> Aminoimidazole ribotide. ATP + 2-(Formamido)-N1-(5'-phosphoribosyl)acetamidine <=> ADP + Orthophosphate + Aminoimidazole ribotide (R04208, EC 6.3.3.1). Catalysed by phosphoribosylformylglycinamidine cyclo-ligase: purM (HUF19_11030).
5-Carboxyamino-1-(5-phospho-D-ribosyl)imidazole <=> 1-(5-Phospho-D-ribosyl)-5-amino-4-imidazolecarboxylate (R07405, EC 5.4.99.18). Catalysed by 5-(carboxyamino)imidazole ribonucleotide mutase: purE (HUF19_10895).
1-(5-Phospho-D-ribosyl)-5-amino-4-imidazolecarboxylate <=> 1-(5'-Phosphoribosyl)-5-amino-4-(N-succinocarboxamide)-imidazole. ATP + 1-(5-Phospho-D-ribosyl)-5-amino-4-imidazolecarboxylate + L-Aspartate <=> ADP + Orthophosphate + 1-(5'-Phosphoribosyl)-5-amino-4-(N-succinocarboxamide)-imidazole (R04591, EC 6.3.2.6). Catalysed by phosphoribosylaminoimidazole-succinocarboxamide synthase: purC (HUF19_10730).
1-(5'-Phosphoribosyl)-5-amino-4-(N-succinocarboxamide)-imidazole <=> 1-(5'-Phosphoribosyl)-5-amino-4-imidazolecarboxamide. 1-(5'-Phosphoribosyl)-5-amino-4-(N-succinocarboxamide)-imidazole <=> Fumarate + 1-(5'-Phosphoribosyl)-5-amino-4-imidazolecarboxamide (R04559, EC 4.3.2.2). Catalysed by adenylosuccinate lyase: purB (HUF19_09360).
1-(5'-Phosphoribosyl)-5-amino-4-imidazolecarboxamide <=> 1-(5'-Phosphoribosyl)-5-formamido-4-imidazolecarboxamide. 10-Formyltetrahydrofolate + 1-(5'-Phosphoribosyl)-5-amino-4-imidazolecarboxamide <=> Tetrahydrofolate + 1-(5'-Phosphoribosyl)-5-formamido-4-imidazolecarboxamide (R04560, EC 2.1.2.3). Catalysed by phosphoribosylaminoimidazolecarboxamide formyltransferase / IMP cyclohydrolase: purH.
5'-Phosphoribosylglycinamide <=> 5'-Phosphoribosyl-N-formylglycinamide. Formate + ATP + 5'-Phosphoribosylglycinamide <=> ADP + Orthophosphate + 5'-Phosphoribosyl-N-formylglycinamide (R06974, EC 6.3.1.21). Catalysed by phosphoribosylglycinamide formyltransferase 2: purT (HUF19_07310).
(2S,3S)-3-Hydroxy-2-methylbutanoyl-CoA <=> 2-Methylacetoacetyl-CoA. (2S,3S)-3-Hydroxy-2-methylbutanoyl-CoA + NAD+ <=> 2-Methylacetoacetyl-CoA + NADH + H+ (R04203, EC 1.1.1.35). Catalysed by 3-hydroxyacyl-CoA dehydrogenase / enoyl-CoA hydratase / 3-hydroxybutyryl-CoA epimerase / enoyl-CoA isomerase: fadB.
(2S,3S)-3-Hydroxy-2-methylbutanoyl-CoA <=> 2-Methylbut-2-enoyl-CoA. (2S,3S)-3-Hydroxy-2-methylbutanoyl-CoA <=> 2-Methylbut-2-enoyl-CoA + H2O (R04204, EC 4.2.1.17). Catalysed by 3-hydroxyacyl-CoA dehydrogenase / enoyl-CoA hydratase / 3-hydroxybutyryl-CoA epimerase / enoyl-CoA isomerase: fadB.
2-Octaprenyl-6-methoxy-1,4-benzoquinone <=> 2-Octaprenyl-3-methyl-6-methoxy-1,4-benzoquinone. 2-Octaprenyl-6-methoxy-1,4-benzoquinone + S-Adenosyl-L-methionine <=> 2-Octaprenyl-3-methyl-6-methoxy-1,4-benzoquinone + S-Adenosyl-L-homocysteine (R04990). Catalysed by demethylmenaquinone methyltransferase / 2-methoxy-6-polyprenyl-1,4-benzoquinol methylase: ubiE.
2-Octaprenyl-3-methyl-5-hydroxy-6-methoxy-1,4-benzoquinone <=> Ubiquinone-8. 2-Octaprenyl-3-methyl-5-hydroxy-6-methoxy-1,4-benzoquinone + S-Adenosyl-L-methionine <=> Ubiquinone-8 + S-Adenosyl-L-homocysteine (R05614, EC 2.1.1.64). Catalysed by 2-polyprenyl-6-hydroxyphenyl methylase / 3-demethylubiquinone-9 3-methyltransferase: ubiG.
UDP-glucose <=> D-Glucose 1-phosphate. UTP + D-Glucose 1-phosphate <=> Diphosphate + UDP-glucose (R00289, EC 2.7.7.9). Catalysed by UTP--glucose-1-phosphate uridylyltransferase: galU (HUF19_11195).
(S)-3-Methyl-2-oxopentanoic acid + Enzyme N6-(lipoyl)lysine <=> [Dihydrolipoyllysine-residue (2-methylpropanoyl)transferase] S-(2-methylbutanoyl)dihydrolipoyllysine + CO2 (R04225, EC 1.2.4.4). Catalysed by 2-oxoisovalerate dehydrogenase E1 component subunit alpha: pdhA (HUF19_10190).
Enzyme N6-(dihydrolipoyl)lysine + NAD+ <=> Enzyme N6-(lipoyl)lysine + NADH + H+ (R07618, EC 1.8.1.4). Catalysed by dihydrolipoyl dehydrogenase: lpdA.

## Other genes on the map
glpE (HUF19_14585): thiosulfate sulfurtransferase [K02439; EC 2.8.1.1]

## Modules complete in this genome
Valine/isoleucine biosynthesis, pyruvate => valine / 2-oxobutanoate => isoleucine (M00019)
Cysteine biosynthesis, serine => cysteine (M00021)
Shikimate pathway, phosphoenolpyruvate + erythrose-4P => chorismate (M00022)
Tryptophan biosynthesis, chorismate => tryptophan (M00023)
Riboflavin biosynthesis, plants and bacteria, GTP => riboflavin/FMN/FAD (M00125)
Histidine biosynthesis, PRPP => histidine (M00026)
Pantothenate biosynthesis, valine/L-aspartate => pantothenate (M00119)
Leucine biosynthesis, 2-oxoisovalerate => 2-oxoisocaproate (M00432)
dTDP-L-Rha biosynthesis, Glc-1P => dTDP-L-Rha (M00793)
